Gut microbiome atlas model msp_0633: Benzoate degradation
Organism: Klebsiella michiganensis 1 (metagenomic species pangenome msp_0633)
4 reactions.
The model file names no subsystems; reactions are grouped by the subsystem or pathway that their identifiers have in BiGG, VMH, KEGG or MetaCyc, so a group may be only a fragment of its pathway.

1. 4-Hydroxy-4-carboxymethyl-2-oxoglutarate pyruvate-lyase (rxn00255), EC 4.1.3.17
   4-Carboxy-4-hydroxy-2-oxoadipate -> Pyruvate + Oxaloacetate  (cytosol)

2. 4-Hydroxy-4-methyl-2-oxoglutarate pyruvate-lyase (rxn00004), EC 4.1.3.17
   2 Pyruvate -> Parapyruvate  (cytosol)

3. 4-Carboxymuconolactone carboxy-lyase (rxn02483), EC 4.1.1.44
   H+ + 4-Carboxymuconolactone <-> CO2 + 3-oxoadipate-enol-lactone  (cytosol)

4. 4-Carboxymethylbut-3-en-4-olide enol-lactonohydrolase (rxn02144), EC 3.1.1.24
   H2O + 3-oxoadipate-enol-lactone -> H+ + 3-Oxoadipate  (cytosol)